A KEGG organism pathway
Organism: Epilithonimonas zeae (Prokaryotes > Bacteria > Bacteroidota > Epilithonimonas) (part 1 of 2)
The steps and any description are KEGG's general ones. This genome's genes are matched to them by orthology.

## Reaction sequence 1
1) Pyruvate <=> (S)-2-Acetolactate. (S)-2-Acetolactate + CO2 <=> 2 Pyruvate (R00226, EC 2.2.1.6). Catalysed by acetolactate synthase I/II/III large subunit: ilvB (KI430_07510); acetolactate synthase I/III small subunit: ilvN (KI430_07505).
2) (S)-2-Acetolactate <=> 3-Hydroxy-3-methyl-2-oxobutanoic acid (R05071, EC 1.1.1.86). Catalysed by ketol-acid reductoisomerase: ilvC (KI430_07500).
3) 3-Hydroxy-3-methyl-2-oxobutanoic acid <=> (R)-2,3-Dihydroxy-3-methylbutanoate. (R)-2,3-Dihydroxy-3-methylbutanoate + NADP+ <=> 3-Hydroxy-3-methyl-2-oxobutanoic acid + NADPH + H+ (R04440, EC 1.1.1.86). Catalysed by ketol-acid reductoisomerase: ilvC.
  Alternative to steps 2-3: (S)-2-Acetolactate => (R)-2,3-Dihydroxy-3-methylbutanoate. (R)-2,3-Dihydroxy-3-methylbutanoate + NADP+ <=> (S)-2-Acetolactate + NADPH + H+ (R04439, EC 1.1.1.86). Catalysed by ketol-acid reductoisomerase: ilvC.
4) (R)-2,3-Dihydroxy-3-methylbutanoate <=> 3-Methyl-2-oxobutanoic acid. (R)-2,3-Dihydroxy-3-methylbutanoate <=> 3-Methyl-2-oxobutanoic acid + H2O (R04441, EC 4.2.1.9). Catalysed by dihydroxy-acid dehydratase: ilvD (KI430_07515).
5) 3-Methyl-2-oxobutanoic acid <=> L-Valine. L-Valine + 2-Oxoglutarate <=> 3-Methyl-2-oxobutanoic acid + L-Glutamate (R01214, EC 2.6.1.42). Catalysed by branched-chain amino acid aminotransferase: KI430_03785, ilvE (KI430_07520).
6) New starting compound: 2-Oxobutanoate <=> (S)-2-Aceto-2-hydroxybutanoate. Pyruvate + 2-Oxobutanoate <=> (S)-2-Aceto-2-hydroxybutanoate + CO2 (R08648, EC 2.2.1.6). Catalysed by acetolactate synthase I/II/III large subunit: ilvB; acetolactate synthase I/III small subunit: ilvN.
7) (S)-2-Aceto-2-hydroxybutanoate <=> (R)-3-Hydroxy-3-methyl-2-oxopentanoate (R05069, EC 1.1.1.86). Catalysed by ketol-acid reductoisomerase: ilvC.
8) (R)-3-Hydroxy-3-methyl-2-oxopentanoate <=> (R)-2,3-Dihydroxy-3-methylpentanoate. (R)-2,3-Dihydroxy-3-methylpentanoate + NADP+ <=> (R)-3-Hydroxy-3-methyl-2-oxopentanoate + NADPH + H+ (R05068, EC 1.1.1.86). Catalysed by ketol-acid reductoisomerase: ilvC.
9) (R)-2,3-Dihydroxy-3-methylpentanoate <=> (S)-3-Methyl-2-oxopentanoic acid. (R)-2,3-Dihydroxy-3-methylpentanoate <=> (S)-3-Methyl-2-oxopentanoic acid + H2O (R05070, EC 4.2.1.9). Catalysed by dihydroxy-acid dehydratase: ilvD.
10) (S)-3-Methyl-2-oxopentanoic acid <=> L-Isoleucine. L-Isoleucine + 2-Oxoglutarate <=> (S)-3-Methyl-2-oxopentanoic acid + L-Glutamate (R02199, EC 2.6.1.42). Catalysed by branched-chain amino acid aminotransferase: KI430_03785, ilvE.

## Reaction sequence 2
1) 5-Phospho-alpha-D-ribose 1-diphosphate <=> 1-(5-Phospho-D-ribosyl)-ATP. 1-(5-Phospho-D-ribosyl)-ATP + Diphosphate <=> ATP + 5-Phospho-alpha-D-ribose 1-diphosphate (R01071, EC 2.4.2.17). Catalysed by ATP phosphoribosyltransferase: KI430_16105.
2) 1-(5-Phospho-D-ribosyl)-ATP <=> Phosphoribosyl-AMP. 1-(5-Phospho-D-ribosyl)-ATP + H2O <=> Phosphoribosyl-AMP + Diphosphate (R04035, EC 3.6.1.31). Catalysed by phosphoribosyl-AMP cyclohydrolase / phosphoribosyl-ATP pyrophosphohydrolase: KI430_16070.
3) Phosphoribosyl-AMP <=> 5-(5-Phospho-D-ribosylaminoformimino)-1-(5-phosphoribosyl)-imidazole-4-carboxamide. Phosphoribosyl-AMP + H2O <=> 5-(5-Phospho-D-ribosylaminoformimino)-1-(5-phosphoribosyl)-imidazole-4-carboxamide (R04037, EC 3.5.4.19). Catalysed by phosphoribosyl-AMP cyclohydrolase / phosphoribosyl-ATP pyrophosphohydrolase: KI430_16070.
4) 5-(5-Phospho-D-ribosylaminoformimino)-1-(5-phosphoribosyl)-imidazole-4-carboxamide <=> N-(5'-Phospho-D-1'-ribulosylformimino)-5-amino-1-(5''-phospho-D-ribosyl)-4-imidazolecarboxamide (R04640, EC 5.3.1.16). Catalysed by phosphoribosylformimino-5-aminoimidazole carboxamide ribotide isomerase: hisA (KI430_16080).
5) N-(5'-Phospho-D-1'-ribulosylformimino)-5-amino-1-(5''-phospho-D-ribosyl)-4-imidazolecarboxamide <=> D-erythro-1-(Imidazol-4-yl)glycerol 3-phosphate. N-(5'-Phospho-D-1'-ribulosylformimino)-5-amino-1-(5''-phospho-D-ribosyl)-4-imidazolecarboxamide + L-Glutamine <=> D-erythro-1-(Imidazol-4-yl)glycerol 3-phosphate + 1-(5'-Phosphoribosyl)-5-amino-4-imidazolecarboxamide + L-Glutamate (R04558, EC 4.3.2.10). Catalysed by imidazole glycerol-phosphate synthase subunit HisF: hisF (KI430_16075); imidazole glycerol-phosphate synthase subunit HisH: hisH (KI430_16085).
6) D-erythro-1-(Imidazol-4-yl)glycerol 3-phosphate <=> 3-(Imidazol-4-yl)-2-oxopropyl phosphate. D-erythro-1-(Imidazol-4-yl)glycerol 3-phosphate <=> 3-(Imidazol-4-yl)-2-oxopropyl phosphate + H2O (R03457, EC 4.2.1.19). Catalysed by imidazoleglycerol-phosphate dehydratase / histidinol-phosphatase: hisB (KI430_16090).
7) 3-(Imidazol-4-yl)-2-oxopropyl phosphate <=> L-Histidinol phosphate. L-Histidinol phosphate + 2-Oxoglutarate <=> 3-(Imidazol-4-yl)-2-oxopropyl phosphate + L-Glutamate (R03243, EC 2.6.1.9). Catalysed by histidinol-phosphate aminotransferase: KI430_03550, hisC (KI430_16095).
8) L-Histidinol phosphate <=> L-Histidinol. L-Histidinol phosphate + H2O <=> L-Histidinol + Orthophosphate (R03013, EC 3.1.3.15). Catalysed by imidazoleglycerol-phosphate dehydratase / histidinol-phosphatase: hisB.
9) L-Histidinol <=> L-Histidinal. L-Histidinol + NAD+ <=> L-Histidinal + NADH + H+ (R03012, EC 1.1.1.23). Catalysed by histidinol dehydrogenase: hisD (KI430_16100).
10) L-Histidinal <=> L-Histidine. L-Histidinal + H2O + NAD+ <=> L-Histidine + NADH + H+ (R01163, EC 1.1.1.23). Catalysed by histidinol dehydrogenase: hisD.

## Reaction sequence 3
1) L-Glutamate <=> L-Glutamyl-tRNA(Glu). tRNA(Glu) + L-Glutamate + ATP <=> L-Glutamyl-tRNA(Glu) + Diphosphate + AMP (R05578, EC 6.1.1.17). Catalysed by glutamyl-tRNA synthetase: KI430_15115.
2) L-Glutamyl-tRNA(Glu) <=> (S)-4-Amino-5-oxopentanoate. L-Glutamyl-tRNA(Glu) + NADPH + H+ <=> (S)-4-Amino-5-oxopentanoate + tRNA(Glu) + NADP+ (R04109, EC 1.2.1.70). Catalysed by glutamyl-tRNA reductase: hemA (KI430_14330).
3) (S)-4-Amino-5-oxopentanoate <=> 5-Aminolevulinate. 5-Aminolevulinate <=> (S)-4-Amino-5-oxopentanoate (R02272, EC 5.4.3.8). Catalysed by glutamate-1-semialdehyde 2,1-aminomutase: hemL (KI430_08990).
4) 5-Aminolevulinate <=> Porphobilinogen. 2 5-Aminolevulinate <=> Porphobilinogen + 2 H2O (R00036, EC 4.2.1.24). Catalysed by porphobilinogen synthase: hemB (KI430_16785).
5) Porphobilinogen <=> Hydroxymethylbilane. 4 Porphobilinogen + H2O <=> Hydroxymethylbilane + 4 Ammonia (R00084, EC 2.5.1.61). Catalysed by hydroxymethylbilane synthase: hemC (KI430_14325).
6) Hydroxymethylbilane <=> Uroporphyrinogen III. Hydroxymethylbilane <=> Uroporphyrinogen III + H2O (R03165, EC 4.2.1.75). Catalysed by uroporphyrinogen-III synthase: KI430_12510, KI430_14320.
7) Uroporphyrinogen III <=> Coproporphyrinogen III. Uroporphyrinogen III <=> Coproporphyrinogen III + 4 CO2 (R03197, EC 4.1.1.37). Catalysed by uroporphyrinogen decarboxylase: hemE (KI430_14315).
8) Coproporphyrinogen III <=> Protoporphyrinogen IX. Coproporphyrinogen III + 2 S-Adenosyl-L-methionine <=> Protoporphyrinogen IX + 2 CO2 + 2 L-Methionine + 2 5'-Deoxyadenosine (R06895, EC 1.3.98.3). Catalysed by oxygen-independent coproporphyrinogen III oxidase: hemN (KI430_17555).
9) Protoporphyrinogen IX => Protoporphyrin. Protoporphyrinogen IX + 3 Acceptor <=> Protoporphyrin + 3 Reduced acceptor (R12605, EC 1.3.99.-). Catalysed by protoporphyrinogen IX oxidase: KI430_09050.
10) Protoporphyrin <=> Heme. Protoporphyrin + Fe2+ <=> Heme + 2 H+ (R00310, EC 4.98.1.1). Catalysed by protoporphyrin/coproporphyrin ferrochelatase: hemH (KI430_14555).

## Reaction sequence 4
1) Chorismate <=> Anthranilate. Chorismate + Ammonia <=> Anthranilate + Pyruvate + H2O (R00985, EC 4.1.3.27). Catalysed by anthranilate synthase component I: KI430_04055; anthranilate synthase component II: KI430_04060. Alternatively: Chorismate + L-Glutamine <=> Anthranilate + Pyruvate + L-Glutamate (R00986, EC 4.1.3.27). Catalysed by anthranilate synthase component I: KI430_04055; anthranilate synthase component II: KI430_04060.
2) Anthranilate <=> N-(5-Phospho-D-ribosyl)anthranilate. N-(5-Phospho-D-ribosyl)anthranilate + Diphosphate <=> Anthranilate + 5-Phospho-alpha-D-ribose 1-diphosphate (R01073, EC 2.4.2.18). Catalysed by anthranilate phosphoribosyltransferase: trpD (KI430_04065).
3) N-(5-Phospho-D-ribosyl)anthranilate <=> 1-(2-Carboxyphenylamino)-1-deoxy-D-ribulose 5-phosphate (R03509, EC 5.3.1.24). Catalysed by phosphoribosylanthranilate isomerase: KI430_04085.
4) 1-(2-Carboxyphenylamino)-1-deoxy-D-ribulose 5-phosphate <=> Indoleglycerol phosphate. 1-(2-Carboxyphenylamino)-1-deoxy-D-ribulose 5-phosphate <=> Indoleglycerol phosphate + CO2 + H2O (R03508, EC 4.1.1.48). Catalysed by indole-3-glycerol phosphate synthase: trpC (KI430_04075).
5) Indoleglycerol phosphate <=> L-Tryptophan. L-Serine + Indoleglycerol phosphate <=> L-Tryptophan + D-Glyceraldehyde 3-phosphate + H2O (R02722, EC 4.2.1.20). Catalysed by tryptophan synthase alpha chain: KI430_04105; tryptophan synthase beta chain: trpB (KI430_04100).

## Reaction sequence 5
1) L-Aspartate <=> 4-Phospho-L-aspartate. ATP + L-Aspartate <=> ADP + 4-Phospho-L-aspartate (R00480, EC 2.7.2.4). Catalysed by aspartate kinase: KI430_17490; bifunctional aspartokinase / homoserine dehydrogenase 1: thrA (KI430_00840), KI430_11715.
2) 4-Phospho-L-aspartate <=> L-Aspartate 4-semialdehyde. L-Aspartate 4-semialdehyde + Orthophosphate + NADP+ <=> 4-Phospho-L-aspartate + NADPH + H+ (R02291, EC 1.2.1.11). Catalysed by aspartate-semialdehyde dehydrogenase: KI430_13645.
3) L-Aspartate 4-semialdehyde <=> L-Homoserine. L-Homoserine + NAD+ <=> L-Aspartate 4-semialdehyde + NADH + H+ (R01773, EC 1.1.1.3). Catalysed by bifunctional aspartokinase / homoserine dehydrogenase 1: thrA, KI430_11715. Alternatively: L-Homoserine + NADP+ <=> L-Aspartate 4-semialdehyde + NADPH + H+ (R01775, EC 1.1.1.3). Catalysed by bifunctional aspartokinase / homoserine dehydrogenase 1: thrA, KI430_11715.
4) L-Homoserine <=> O-Phospho-L-homoserine. ATP + L-Homoserine <=> ADP + O-Phospho-L-homoserine (R01771, EC 2.7.1.39). Catalysed by homoserine kinase: KI430_00845.
5) O-Phospho-L-homoserine <=> L-Threonine. O-Phospho-L-homoserine + H2O <=> L-Threonine + Orthophosphate (R01466, EC 4.2.3.1). Catalysed by threonine synthase: thrC (KI430_00850).

## Reaction sequence 6 (genes listed for only part of it)
1) Geranylgeranyl diphosphate <=> Prephytoene diphosphate. 2 Geranylgeranyl diphosphate <=> Diphosphate + Prephytoene diphosphate (R02065, EC 2.5.1.32). Catalysed by 15-cis-phytoene synthase: KI430_02995.
2) Prephytoene diphosphate <=> 15-cis-Phytoene. Prephytoene diphosphate <=> Diphosphate + 15-cis-Phytoene (R04218, EC 2.5.1.32). Catalysed by 15-cis-phytoene synthase: KI430_02995.
3) 15-cis-Phytoene <=> 15,9'-dicis-Phytofluene. Reaction R09653. No gene is listed for this step.
4) 15,9'-dicis-Phytofluene <=> 9,15,9'-tricis-zeta-Carotene. Reaction R09654. No gene is listed for this step.
5) 9,15,9'-tricis-zeta-Carotene <=> 9,9'-dicis-zeta-Carotene. Reaction R09655. No gene is listed for this step.
6) 9,9'-dicis-zeta-Carotene <=> 7,9,9'-tricis-Neurosporene. Reaction R09656. No gene is listed for this step.
7) 7,9,9'-tricis-Neurosporene <=> 7,9,7',9'-tetracis-Lycopene. Reaction R09658. No gene is listed for this step.
8) 7,9,7',9'-tetracis-Lycopene <=> Lycopene. Reaction R07512. No gene is listed for this step.
9) From the product of step 2: 15-cis-Phytoene <=> all-trans-Phytofluene. 15-cis-Phytoene + Acceptor <=> all-trans-Phytofluene + Reduced acceptor (R09692, EC 1.3.99.28, 1.3.99.29, 1.3.99.31). Catalysed by phytoene desaturase: crtI (KI430_03000).
10) all-trans-Phytofluene <=> all-trans-zeta-Carotene. all-trans-Phytofluene + Acceptor <=> all-trans-zeta-Carotene + Reduced acceptor (R04787, EC 1.3.99.28, 1.3.99.29, 1.3.99.31). Catalysed by phytoene desaturase: crtI.
11) all-trans-zeta-Carotene <=> all-trans-Neurosporene. all-trans-zeta-Carotene + Reduced acceptor + Oxygen <=> all-trans-Neurosporene + 2 H2O + Acceptor (R04798, EC 1.3.99.26, 1.3.99.28, 1.3.99.31). Catalysed by phytoene desaturase: crtI.
12) all-trans-Neurosporene <=> Lycopene. all-trans-Neurosporene + Reduced acceptor + Oxygen <=> Lycopene + Acceptor + 2 H2O (R04800, EC 1.3.99.26, 1.3.99.31). Catalysed by phytoene desaturase: crtI.

## Reaction sequence 7
1) L-Valine <=> 3-Methyl-2-oxobutanoic acid. Reaction R01214 (KI430_03785, ilvE), as in step 5 of reaction sequence 1.
2) 3-Methyl-2-oxobutanoic acid <=> 2-Dehydropantoate. 5,10-Methylenetetrahydrofolate + 3-Methyl-2-oxobutanoic acid + H2O <=> Tetrahydrofolate + 2-Dehydropantoate (R01226, EC 2.1.2.11). Catalysed by 3-methyl-2-oxobutanoate hydroxymethyltransferase: panB (KI430_10910).
3) 2-Dehydropantoate <=> (R)-Pantoate. (R)-Pantoate + NADP+ <=> 2-Dehydropantoate + NADPH + H+ (R02472, EC 1.1.1.169). Catalysed by 2-dehydropantoate 2-reductase: KI430_05570.
4) New starting compound: L-Aspartate <=> beta-Alanine. L-Aspartate <=> beta-Alanine + CO2 (R00489, EC 4.1.1.11). Catalysed by aspartate 1-decarboxylase: KI430_15765.
5) (R)-Pantoate + beta-Alanine <=> Pantothenate. ATP + (R)-Pantoate + beta-Alanine <=> AMP + Diphosphate + Pantothenate (R02473, EC 6.3.2.1). Catalysed by pantoate--beta-alanine ligase: panC (KI430_16500).

## Reaction sequence 8
1) 3-Methyl-2-oxobutanoic acid + Acetyl-CoA <=> alpha-Isopropylmalate. alpha-Isopropylmalate + CoA <=> Acetyl-CoA + 3-Methyl-2-oxobutanoic acid + H2O (R01213, EC 2.3.3.13). Catalysed by 2-isopropylmalate synthase: KI430_09150.
2) alpha-Isopropylmalate <=> (2R,3S)-3-Isopropylmalate. alpha-Isopropylmalate <=> 2-Isopropylmaleate + H2O (R03968, EC 4.2.1.33). Catalysed by 3-isopropylmalate/(R)-2-methylmalate dehydratase large subunit: leuC (KI430_09145); 3-isopropylmalate/(R)-2-methylmalate dehydratase small subunit: leuD (KI430_09140). Then: (2R,3S)-3-Isopropylmalate <=> 2-Isopropylmaleate + H2O (R04001, EC 4.2.1.33). Catalysed by 3-isopropylmalate/(R)-2-methylmalate dehydratase large subunit: leuC; 3-isopropylmalate/(R)-2-methylmalate dehydratase small subunit: leuD.
3) (2R,3S)-3-Isopropylmalate => 4-Methyl-2-oxopentanoate. (2R,3S)-3-Isopropylmalate + NAD+ <=> (2S)-2-Isopropyl-3-oxosuccinate + NADH + H+ (R04426, EC 1.1.1.85). Catalysed by 3-isopropylmalate dehydrogenase: leuB (KI430_09135). Then: 4-Methyl-2-oxopentanoate + CO2 <=> (2S)-2-Isopropyl-3-oxosuccinate (R01652). Non-enzymatic.

## Reaction sequence 9
1) D-Glucose 1-phosphate <=> dTDP-glucose. dTTP + D-Glucose 1-phosphate <=> Diphosphate + dTDP-glucose (R02328, EC 2.7.7.24). Catalysed by glucose-1-phosphate thymidylyltransferase: rfbA (KI430_11955), KI430_15805.
2) dTDP-glucose <=> dTDP-4-oxo-6-deoxy-D-glucose. dTDP-glucose <=> dTDP-4-oxo-6-deoxy-D-glucose + H2O (R06513, EC 4.2.1.46). Catalysed by dTDP-glucose 4,6-dehydratase: rfbB (KI430_11950).
3) dTDP-4-oxo-6-deoxy-D-glucose <=> dTDP-4-dehydro-beta-L-rhamnose (R06514, EC 5.1.3.13). Catalysed by dTDP-4-dehydrorhamnose 3,5-epimerase: rfbC (KI430_17440).
4) dTDP-4-dehydro-beta-L-rhamnose <=> dTDP-L-rhamnose. dTDP-L-rhamnose + NADP+ <=> dTDP-4-dehydro-beta-L-rhamnose + NADPH + H+ (R02777, EC 1.1.1.133). Catalysed by dTDP-4-dehydrorhamnose reductase: rfbD (KI430_11195).

## Reaction sequence 10
1) Dimethylallyl diphosphate + Isopentenyl diphosphate <=> Geranyl diphosphate. Dimethylallyl diphosphate + Isopentenyl diphosphate <=> Diphosphate + Geranyl diphosphate (R01658, EC 2.5.1.1). Catalysed by geranylgeranyl diphosphate synthase, type II: KI430_08440.
2) Geranyl diphosphate + Isopentenyl diphosphate <=> trans,trans-Farnesyl diphosphate. Geranyl diphosphate + Isopentenyl diphosphate <=> Diphosphate + trans,trans-Farnesyl diphosphate (R02003, EC 2.5.1.10). Catalysed by geranylgeranyl diphosphate synthase, type II: KI430_08440.
3) trans,trans-Farnesyl diphosphate + Isopentenyl diphosphate <=> Geranylgeranyl diphosphate. trans,trans-Farnesyl diphosphate + Isopentenyl diphosphate <=> Diphosphate + Geranylgeranyl diphosphate (R02061, EC 2.5.1.29). Catalysed by geranylgeranyl diphosphate synthase, type II: KI430_08440.

## Reaction sequence 11 (genes listed for only part of it)
1) GTP <=> 2,5-Diamino-6-(5-phospho-D-ribosylamino)pyrimidin-4(3H)-one. GTP + 4 H2O <=> Formate + 2,5-Diamino-6-(5-phospho-D-ribosylamino)pyrimidin-4(3H)-one + 2 Orthophosphate (R00425, EC 3.5.4.25). Catalysed by GTP cyclohydrolase II: ribA (KI430_15775); 3,4-dihydroxy 2-butanone 4-phosphate synthase / GTP cyclohydrolase II: ribB (KI430_15865).
2) 2,5-Diamino-6-(5-phospho-D-ribosylamino)pyrimidin-4(3H)-one <=> 5-Amino-6-(5'-phosphoribosylamino)uracil. 2,5-Diamino-6-(5-phospho-D-ribosylamino)pyrimidin-4(3H)-one + H2O <=> 5-Amino-6-(5'-phosphoribosylamino)uracil + Ammonia (R03459, EC 3.5.4.26). Catalysed by diaminohydroxyphosphoribosylaminopyrimidine deaminase / 5-amino-6-(5-phosphoribosylamino)uracil reductase: ribD (KI430_06935).
3) 5-Amino-6-(5'-phosphoribosylamino)uracil <=> 5-Amino-6-(5'-phospho-D-ribitylamino)uracil. 5-Amino-6-(5'-phospho-D-ribitylamino)uracil + NADP+ <=> 5-Amino-6-(5'-phosphoribosylamino)uracil + NADPH + H+ (R03458, EC 1.1.1.193). Catalysed by diaminohydroxyphosphoribosylaminopyrimidine deaminase / 5-amino-6-(5-phosphoribosylamino)uracil reductase: ribD.
4) 5-Amino-6-(5'-phospho-D-ribitylamino)uracil <=> 5-Amino-6-(1-D-ribitylamino)uracil. Reaction R07280. No gene is listed for this step.
5) New starting compound: D-Ribulose 5-phosphate <=> L-3,4-Dihydroxybutan-2-one 4-phosphate. D-Ribulose 5-phosphate <=> L-3,4-Dihydroxybutan-2-one 4-phosphate + Formate (R07281, EC 4.1.99.12). Catalysed by 3,4-dihydroxy 2-butanone 4-phosphate synthase / GTP cyclohydrolase II: ribB.
6) 5-Amino-6-(1-D-ribitylamino)uracil + L-3,4-Dihydroxybutan-2-one 4-phosphate <=> 6,7-Dimethyl-8-(D-ribityl)lumazine. 5-Amino-6-(1-D-ribitylamino)uracil + L-3,4-Dihydroxybutan-2-one 4-phosphate <=> 6,7-Dimethyl-8-(D-ribityl)lumazine + 2 H2O + Orthophosphate (R04457, EC 2.5.1.78). Catalysed by 6,7-dimethyl-8-ribityllumazine synthase: KI430_11000.
7) 6,7-Dimethyl-8-(D-ribityl)lumazine <=> Riboflavin. 2 6,7-Dimethyl-8-(D-ribityl)lumazine <=> Riboflavin + 5-Amino-6-(1-D-ribitylamino)uracil (R00066, EC 2.5.1.9). Catalysed by riboflavin synthase: KI430_15180.
8) Riboflavin <=> FMN. ATP + Riboflavin <=> ADP + FMN (R00549, EC 2.7.1.26). Catalysed by riboflavin kinase / FMN adenylyltransferase: KI430_04720.
9) FMN <=> FAD. ATP + FMN <=> Diphosphate + FAD (R00161, EC 2.7.7.2). Catalysed by riboflavin kinase / FMN adenylyltransferase: KI430_04720.

## Reaction sequence 12 (genes listed for only part of it)
1) Chorismate <=> Isochorismate (R01717, EC 5.4.4.2). Catalysed by isochorismate synthase: KI430_00790.
2) Isochorismate <=> 2-Succinyl-5-enolpyruvyl-6-hydroxy-3-cyclohexene-1-carboxylate. Isochorismate + 2-Oxoglutarate <=> 2-Succinyl-5-enolpyruvyl-6-hydroxy-3-cyclohexene-1-carboxylate + CO2 (R08165, EC 2.2.1.9). Catalysed by 2-succinyl-5-enolpyruvyl-6-hydroxy-3-cyclohexene-1-carboxylate synthase: menD (KI430_13205).
3) 2-Succinyl-5-enolpyruvyl-6-hydroxy-3-cyclohexene-1-carboxylate <=> (1R,6R)-6-Hydroxy-2-succinylcyclohexa-2,4-diene-1-carboxylate. Reaction R08166. No gene is listed for this step.
4) (1R,6R)-6-Hydroxy-2-succinylcyclohexa-2,4-diene-1-carboxylate <=> 2-Succinylbenzoate. 2-Succinylbenzoate + H2O <=> (1R,6R)-6-Hydroxy-2-succinylcyclohexa-2,4-diene-1-carboxylate (R04031, EC 4.2.1.113). Catalysed by o-succinylbenzoate synthase: KI430_17480.
5) 2-Succinylbenzoate <=> 2-Succinylbenzoyl-CoA. ATP + 2-Succinylbenzoate + CoA <=> AMP + Diphosphate + 2-Succinylbenzoyl-CoA (R04030, EC 6.2.1.26). Catalysed by o-succinylbenzoate---CoA ligase: KI430_07800.
6) 2-Succinylbenzoyl-CoA <=> 1,4-Dihydroxy-2-naphthoyl-CoA. 2-Succinylbenzoyl-CoA <=> 1,4-Dihydroxy-2-naphthoyl-CoA + H2O (R07263, EC 4.1.3.36). Catalysed by naphthoate synthase: KI430_04810.
7) 1,4-Dihydroxy-2-naphthoyl-CoA <=> 1,4-Dihydroxy-2-naphthoate. 1,4-Dihydroxy-2-naphthoyl-CoA + H2O <=> 1,4-Dihydroxy-2-naphthoate + CoA (R07262, EC 3.1.2.28). Catalysed by 1,4-dihydroxy-2-naphthoyl-CoA hydrolase: KI430_00795.
8) 1,4-Dihydroxy-2-naphthoate + all-trans-Polyprenyl diphosphate <=> Demethylmenaquinol. all-trans-Polyprenyl diphosphate + 1,4-Dihydroxy-2-naphthoate <=> Demethylmenaquinol + Diphosphate + CO2 (R10757, EC 2.5.1.74). Catalysed by 1,4-dihydroxy-2-naphthoate polyprenyltransferase: menA (KI430_04800).
9) Demethylmenaquinol <=> Menaquinol. Demethylmenaquinol + S-Adenosyl-L-methionine <=> Menaquinol + S-Adenosyl-L-homocysteine (R09736, EC 2.1.1.163). Catalysed by demethylmenaquinone methyltransferase / 2-methoxy-6-polyprenyl-1,4-benzoquinol methylase: ubiE (KI430_06945).

## Reaction sequence 13 (genes listed for only part of it)
1) L-Aspartate <=> 4-Phospho-L-aspartate. Reaction R00480 (KI430_17490, thrA, KI430_11715), as in step 1 of reaction sequence 5.
2) 4-Phospho-L-aspartate <=> L-Aspartate 4-semialdehyde. Reaction R02291 (KI430_13645), as in step 2 of reaction sequence 5.
3) L-Aspartate 4-semialdehyde <=> (2S,4S)-4-Hydroxy-2,3,4,5-tetrahydrodipicolinate. L-Aspartate 4-semialdehyde + Pyruvate <=> (2S,4S)-4-Hydroxy-2,3,4,5-tetrahydrodipicolinate + H2O (R10147, EC 4.3.3.7). Catalysed by 4-hydroxy-tetrahydrodipicolinate synthase: dapA (KI430_15305).
4) (2S,4S)-4-Hydroxy-2,3,4,5-tetrahydrodipicolinate <=> 2,3,4,5-Tetrahydrodipicolinate. 2,3,4,5-Tetrahydrodipicolinate + NAD+ + H2O <=> (2S,4S)-4-Hydroxy-2,3,4,5-tetrahydrodipicolinate + NADH + H+ (R04198, EC 1.17.1.8). Catalysed by 4-hydroxy-tetrahydrodipicolinate reductase: KI430_04270, dapB (KI430_09555). Alternatively: 2,3,4,5-Tetrahydrodipicolinate + NADP+ + H2O <=> (2S,4S)-4-Hydroxy-2,3,4,5-tetrahydrodipicolinate + NADPH + H+ (R04199, EC 1.17.1.8). Catalysed by 4-hydroxy-tetrahydrodipicolinate reductase: KI430_04270, dapB.
5) 2,3,4,5-Tetrahydrodipicolinate <=> LL-2,6-Diaminoheptanedioate. Reaction R07613. No gene is listed for this step.
6) LL-2,6-Diaminoheptanedioate <=> meso-2,6-Diaminoheptanedioate (R02735, EC 5.1.1.7). Catalysed by diaminopimelate epimerase: KI430_16285.
7) meso-2,6-Diaminoheptanedioate <=> L-Lysine. meso-2,6-Diaminoheptanedioate <=> L-Lysine + CO2 (R00451, EC 4.1.1.20). Catalysed by diaminopimelate decarboxylase: lysA (KI430_13350).

## Reaction sequence 14 (genes listed for only part of it)
1) Phosphoenolpyruvate + D-Erythrose 4-phosphate <=> 2-Dehydro-3-deoxy-D-arabino-heptonate 7-phosphate. Reaction R01826. No gene is listed for this step.
2) 2-Dehydro-3-deoxy-D-arabino-heptonate 7-phosphate <=> 3-Dehydroquinate. 2-Dehydro-3-deoxy-D-arabino-heptonate 7-phosphate <=> 3-Dehydroquinate + Orthophosphate (R03083, EC 4.2.3.4). Catalysed by 3-dehydroquinate synthase: aroB (KI430_07875).
3) 3-Dehydroquinate <=> 3-Dehydroshikimate. 3-Dehydroquinate <=> 3-Dehydroshikimate + H2O (R03084, EC 4.2.1.10). Catalysed by 3-dehydroquinate dehydratase II: aroQ (KI430_09780).
4) 3-Dehydroshikimate <=> Shikimate. Reaction R02413. No gene is listed for this step.
5) Shikimate <=> Shikimate 3-phosphate. ATP + Shikimate <=> ADP + Shikimate 3-phosphate (R02412, EC 2.7.1.71). Catalysed by shikimate kinase: KI430_16480.
6) Shikimate 3-phosphate <=> 5-O-(1-Carboxyvinyl)-3-phosphoshikimate. Phosphoenolpyruvate + Shikimate 3-phosphate <=> Orthophosphate + 5-O-(1-Carboxyvinyl)-3-phosphoshikimate (R03460, EC 2.5.1.19). Catalysed by 3-phosphoshikimate 1-carboxyvinyltransferase: KI430_14625.
7) 5-O-(1-Carboxyvinyl)-3-phosphoshikimate <=> Chorismate. 5-O-(1-Carboxyvinyl)-3-phosphoshikimate <=> Chorismate + Orthophosphate (R01714, EC 4.2.3.5). Catalysed by chorismate synthase: aroC (KI430_14860).

## Reaction sequence 15 (genes listed for only part of it)
1) Acetyl-CoA <=> Acetoacetyl-CoA. 2 Acetyl-CoA <=> CoA + Acetoacetyl-CoA (R00238, EC 2.3.1.16, 2.3.1.9). Catalysed by acetyl-CoA C-acetyltransferase: KI430_06535; acetyl-CoA acyltransferase: KI430_03990.
2) Acetoacetyl-CoA + Acetyl-CoA <=> (S)-3-Hydroxy-3-methylglutaryl-CoA. (S)-3-Hydroxy-3-methylglutaryl-CoA + CoA <=> Acetyl-CoA + H2O + Acetoacetyl-CoA (R01978, EC 2.3.3.10). Catalysed by hydroxymethylglutaryl-CoA synthase: KI430_16315.
3) (S)-3-Hydroxy-3-methylglutaryl-CoA <=> (R)-Mevalonate. Reaction R02082. No gene is listed for this step.
4) (R)-Mevalonate <=> (R)-5-Phosphomevalonate. ATP + (R)-Mevalonate <=> ADP + (R)-5-Phosphomevalonate (R02245, EC 2.7.1.36). Catalysed by mevalonate kinase: KI430_06520.
5) (R)-5-Phosphomevalonate <=> (R)-5-Diphosphomevalonate. Reaction R03245. No gene is listed for this step.
6) (R)-5-Diphosphomevalonate <=> Isopentenyl diphosphate. ATP + (R)-5-Diphosphomevalonate <=> ADP + Orthophosphate + Isopentenyl diphosphate + CO2 (R01121, EC 4.1.1.33). Catalysed by diphosphomevalonate decarboxylase: KI430_00635.
7) Isopentenyl diphosphate <=> Dimethylallyl diphosphate (R01123, EC 5.3.3.2). Catalysed by isopentenyl-diphosphate Delta-isomerase: idi (KI430_05495).

## Reaction sequence 16 (genes listed for only part of it)
1) Acetyl-CoA + Oxaloacetate <=> Citrate. Citrate + CoA <=> Acetyl-CoA + H2O + Oxaloacetate (R00351, EC 2.3.3.1). Catalysed by citrate synthase: KI430_11615.
2) Citrate <=> cis-Aconitate. Citrate <=> cis-Aconitate + H2O (R01325, EC 4.2.1.3). Catalysed by aconitate hydratase 2 / 2-methylisocitrate dehydratase: KI430_10825; aconitate hydratase A / 2-methylisocitrate dehydratase: KI430_10830.
3) cis-Aconitate <=> Isocitrate. Isocitrate <=> cis-Aconitate + H2O (R01900, EC 4.2.1.3). Catalysed by aconitate hydratase 2 / 2-methylisocitrate dehydratase: KI430_10825; aconitate hydratase A / 2-methylisocitrate dehydratase: KI430_10830.
4) Isocitrate <=> Glyoxylate. Reaction R00479. No gene is listed for this step.
5) Acetyl-CoA + Glyoxylate => (S)-Malate. Reaction R00472 or R00473 then R10612. No gene is listed for this step.
6) (S)-Malate <=> Oxaloacetate. (S)-Malate + NAD+ <=> Oxaloacetate + NADH + H+ (R00342, EC 1.1.1.37). Catalysed by malate dehydrogenase: KI430_07330.

## Reaction sequence 17 (genes listed for only part of it)
1) Ammonia <=> L-Glutamine. ATP + L-Glutamate + Ammonia <=> ADP + Orthophosphate + L-Glutamine (R00253, EC 6.3.1.2). Catalysed by glutamine synthetase: KI430_13610.
2) L-Glutamine <=> Carbamoyl phosphate. 2 ATP + L-Glutamine + HCO3- + H2O <=> 2 ADP + Orthophosphate + L-Glutamate + Carbamoyl phosphate (R00575, EC 6.3.5.5). Catalysed by carbamoyl-phosphate synthase large subunit: carB (KI430_17785); carbamoyl-phosphate synthase small subunit: KI430_17775.
3) Carbamoyl phosphate <=> L-Citrulline. Reaction R01398. No gene is listed for this step.
4) L-Citrulline <=> N-(L-Arginino)succinate. ATP + L-Citrulline + L-Aspartate <=> AMP + Diphosphate + N-(L-Arginino)succinate (R01954, EC 6.3.4.5). Catalysed by argininosuccinate synthase: KI430_17730.
5) N-(L-Arginino)succinate <=> L-Arginine. N-(L-Arginino)succinate <=> Fumarate + L-Arginine (R01086, EC 4.3.2.1). Catalysed by argininosuccinate lyase: argH (KI430_17760).
6) L-Arginine <=> CO2 + Ammonia. Reaction R13308. No gene is listed for this step.

## Reaction sequence 18
1) Chorismate <=> Prephenate (R01715, EC 5.4.99.5). Catalysed by chorismate mutase: KI430_01625.
2) Prephenate <=> Phenylpyruvate. Prephenate <=> Phenylpyruvate + H2O + CO2 (R01373, EC 4.2.1.51). Catalysed by prephenate dehydratase: pheA (KI430_06875).
3) Phenylpyruvate <=> L-Phenylalanine. L-Phenylalanine + 2-Oxoglutarate <=> Phenylpyruvate + L-Glutamate (R00694, EC 2.6.1.1, 2.6.1.9). Catalysed by aspartate aminotransferase: KI430_03455, KI430_04750, KI430_17225; histidinol-phosphate aminotransferase: KI430_03550, hisC.

## Reaction sequence 19 (genes listed for only part of it)
1) D-Glucose 1-phosphate <=> ADP-glucose. ATP + D-Glucose 1-phosphate <=> Diphosphate + ADP-glucose (R00948, EC 2.7.7.27). Catalysed by glucose-1-phosphate adenylyltransferase: KI430_05960.
2) ADP-glucose <=> Amylose. ADP-glucose + Amylose <=> ADP + Amylose (R02421, EC 2.4.1.21). Catalysed by starch synthase: KI430_05965, KI430_16505.
3) Amylose <=> Starch (R02110, EC 2.4.1.18). Catalysed by 1,4-alpha-glucan branching enzyme: glgB (KI430_05970).
4) Starch <=> Maltodextrin. Reaction R11261. No gene is listed for this step.
5) Maltodextrin <=> 1-alpha-D-[(1->4)-alpha-D-Glucosyl](n-1)-alpha-D-glucopyranoside. Reaction R01824. No gene is listed for this step.
6) 1-alpha-D-[(1->4)-alpha-D-Glucosyl](n-1)-alpha-D-glucopyranoside <=> alpha,alpha-Trehalose. Reaction R11256. No gene is listed for this step.

## Reaction sequence 20 (genes listed for only part of it)
1) Lycopene <=> gamma-Carotene. Reaction R05341. No gene is listed for this step.
2) gamma-Carotene <=> beta-Carotene. Reaction R03824. No gene is listed for this step.
3) beta-Carotene <=> beta-Cryptoxanthin. beta-Carotene + 2 Reduced ferredoxin + H+ + Oxygen <=> beta-Cryptoxanthin + 2 Oxidized ferredoxin + H2O (R07558, EC 1.14.15.24). Catalysed by beta-carotene 3-hydroxylase: KI430_02985.
4) beta-Cryptoxanthin <=> Zeaxanthin. beta-Cryptoxanthin + 2 Reduced ferredoxin + H+ + Oxygen <=> Zeaxanthin + 2 Oxidized ferredoxin + H2O (R07559, EC 1.14.15.24). Catalysed by beta-carotene 3-hydroxylase: KI430_02985.

## Further reactions
  3-Oxo-OPC8-CoA <=> OPC6-CoA. OPC6-CoA + Acetyl-CoA <=> CoA + 3-Oxo-OPC8-CoA (R07891, EC 2.3.1.16). Catalysed by acetyl-CoA acyltransferase: KI430_03990.
  3-Oxo-OPC6-CoA <=> OPC4-CoA. OPC4-CoA + Acetyl-CoA <=> CoA + 3-Oxo-OPC6-CoA (R07895, EC 2.3.1.16). Catalysed by acetyl-CoA acyltransferase: KI430_03990.
  3-Oxo-OPC4-CoA <=> (+)-7-Isojasmonic acid CoA. (+)-7-Isojasmonic acid CoA + Acetyl-CoA <=> CoA + 3-Oxo-OPC4-CoA (R07899, EC 2.3.1.16). Catalysed by acetyl-CoA acyltransferase: KI430_03990.
  (S)-3-Hydroxy-3-methylglutaryl-CoA <=> (R)-Mevalonate. (R)-Mevalonate + CoA + 2 NAD+ <=> (S)-3-Hydroxy-3-methylglutaryl-CoA + 2 NADH + 2 H+ (R02081, EC 1.1.1.88). Catalysed by hydroxymethylglutaryl-CoA reductase: KI430_10300.
  2-Phosphoglycolate <=> Glycolate. 2-Phosphoglycolate + H2O <=> Glycolate + Orthophosphate (R01334, EC 3.1.3.18). Catalysed by phosphoglycolate phosphatase: KI430_11680.
  Hydrogen peroxide <=> Oxygen. 2 Hydrogen peroxide <=> Oxygen + 2 H2O (R00009, EC 1.11.1.6). Catalysed by catalase: KI430_02885, KI430_11550.
  Glycine <=> L-Serine. 5,10-Methylenetetrahydrofolate + Glycine + H2O <=> Tetrahydrofolate + L-Serine (R00945, EC 2.1.2.1). Catalysed by glycine hydroxymethyltransferase: KI430_10440.
  Hydroxypyruvate <=> D-Glycerate. D-Glycerate + NAD+ <=> Hydroxypyruvate + NADH + H+ (R01388, EC 1.1.1.26). Catalysed by glyoxylate reductase: KI430_06730.
  Glycine <=> Ammonia. Glycine + Tetrahydrofolate + NAD+ <=> 5,10-Methylenetetrahydrofolate + Ammonia + CO2 + NADH + H+ (R01221, EC 1.4.1.27). Catalysed by glycine cleavage system P protein (glycine dehydrogenase): gcvP (KI430_05415); dihydrolipoyl dehydrogenase: lpdA (KI430_02470), lpdA (KI430_04860), lpdA (KI430_07885); glycine cleavage system T protein (aminomethyltransferase): gcvT (KI430_06100); glycine cleavage system H protein: gcvH (KI430_09985).
  2-Methoxy-6-all-trans-polyprenyl-1,4-benzoquinol <=> 5-Methoxy-2-methyl-3-(all-trans-polyprenyl)benzene-1,4-diol. S-Adenosyl-L-methionine + 2-Methoxy-6-all-trans-polyprenyl-1,4-benzoquinol <=> S-Adenosyl-L-homocysteine + 5-Methoxy-2-methyl-3-(all-trans-polyprenyl)benzene-1,4-diol (R09737, EC 2.1.1.201). Catalysed by demethylmenaquinone methyltransferase / 2-methoxy-6-polyprenyl-1,4-benzoquinol methylase: ubiE.
  3,4-Dihydroxy-L-phenylalanine <=> 4,5-seco-Dopa. 3,4-Dihydroxy-L-phenylalanine + Oxygen <=> 4,5-seco-Dopa (R08836, EC 1.13.11.-). Catalysed by 4,5-DOPA dioxygenase extradiol: ygiD (KI430_10260).
  D-Fructose 6-phosphate <=> D-Mannose 6-phosphate. D-Mannose 6-phosphate <=> D-Fructose 6-phosphate (R00772, EC 5.3.1.8). Catalysed by mannose-6-phosphate isomerase: KI430_15120.
  D-Mannose 6-phosphate <=> D-Mannose 1-phosphate (R01818, EC 5.4.2.8). Catalysed by phosphomannomutase: glmM (KI430_14430).
  D-Mannose 1-phosphate <=> GDP-mannose. GTP + D-Mannose 1-phosphate <=> Diphosphate + GDP-mannose (R00885, EC 2.7.7.13). Catalysed by mannose-1-phosphate guanylyltransferase: KI430_13480.
  Anthraniloyl-CoA <=> 2-Methylquinolin-4-ol. Anthraniloyl-CoA + 2 Malonyl-CoA <=> 2-Methylquinolin-4-ol + 3 CO2 + 3 CoA (R12049, EC 2.3.1.-). Catalysed by acyl carrier protein: KI430_09345, KI430_10860, KI430_11375, KI430_11435.
  Indoleglycerol phosphate <=> Indole. Indoleglycerol phosphate <=> Indole + D-Glyceraldehyde 3-phosphate (R02340, EC 4.2.1.20). Catalysed by tryptophan synthase alpha chain: KI430_04105; tryptophan synthase beta chain: trpB.
  L-Methionine <=> S-Adenosyl-L-methionine. Orthophosphate + Diphosphate + S-Adenosyl-L-methionine <=> ATP + L-Methionine + H2O (R00177, EC 2.5.1.6). Catalysed by S-adenosylmethionine synthetase: metK (KI430_11540).

Name of this pathway: Biosynthesis of secondary metabolites - Epilithonimonas zeae
KEGG pathway eze01110
Class: Pathway map
